Cysteine and methionine metabolism in Tritonibacter mobilis F1926
Subsystem of KBase model GCF_000376545.2, a genome-scale metabolic model of Tritonibacter mobilis F1926. It holds 13 reactions and 17 genes.
The model file names no subsystems; reactions are grouped by the subsystem or pathway that their identifiers have in BiGG, VMH, KEGG or MetaCyc, so a group may be only a fragment of its pathway.

- Acetyl-CoA + L-Serine -> CoA + O-Acetyl-L-serine in the cytosol. acetyl-CoA:L-serine O-acetyltransferase (EC 2.3.1.30), encoded by K529_RS11010 and cysE [K529_RS08010].
- H2S + O-Acetyl-L-serine -> Acetate + L-Cysteine in the cytosol. O3-acetyl-L-serine:hydrogen-sulfide 2-amino-2-carboxyethyltransferase (EC 2.5.1.47, 2.5.1.65), encoded by K529_RS06385.
- H2S + O-Acetyl-L-homoserine -> Acetate + Homocysteine in the cytosol. O-acetyl-L-homoserine:hydrogen sulfide S-(3-amino-3-carboxypropyl)transferase (EC 2.5.1.49, 4.2.99.10), encoded by K529_RS10465 and K529_RS03610 and K529_RS07020 and metZ [K529_RS04395].
- Homocysteine + 5-Methyltetrahydrofolate <-> L-Methionine + Tetrahydrofolate in the cytosol. 5-Methyltetrahydrofolate:L-homocysteine S-methyltransferase (EC 2.1.1.13), encoded by metH [K529_RS20245] and K529_RS20240.
- H2O + ATP + L-Methionine -> Phosphate + PPi + S-Adenosyl-L-methionine + H+ in the cytosol. ATP:L-methionine S-adenosyltransferase (EC 2.5.1.6), encoded by metK [K529_RS18155].
- S-Adenosyl-L-methionine + H+ -> CO2 + S-Adenosylmethioninamine in the cytosol. S-adenosyl-L-methionine carboxy-lyase [(5-deoxy-5-adenosyl)(3-aminopropyl)methylsulfonium-forming] (EC 4.1.1.50), encoded by speD [K529_RS06625].
- Putrescine + S-Adenosylmethioninamine -> H+ + 5-Methylthioadenosine + Spermidine in the cytosol. S-Adenosylmethioninamine:putrescine 3-aminopropyltransferase (EC 2.5.1.16), encoded by K529_RS21205 and speE [K529_RS06620].
- Phosphate + 5-Methylthioadenosine <-> Adenine + methylthioribose-1-phosphate in the cytosol. S-methyl-5'-thioadenosine:phosphate S-methyl-5-thio-alpha-D-ribosyl-transferase (EC 2.4.2.28), encoded by K529_RS11065.
- H2O + L-Methionine + trdox <-> L-Methionine S-oxide + trdrd in the cytosol. L-methionine:oxidized-thioredoxin S-oxidoreductase (EC 1.8.4.13, 1.8.4.14), encoded by msrA [K529_RS13765].
- H2S2O3 + O-Acetyl-L-homoserine + trdrd -> Acetate + H+ + Sulfite + Homocysteine + trdox in the cytosol. O-acetyl-L-homoserine acetate-lyase (L-homocysteine forming), encoded by K529_RS10465 and K529_RS03610 and K529_RS07020 and metZ [K529_RS04395].
- H2O + S-Adenosyl-homocysteine <-> Homocysteine + Adenosine in the cytosol. S-Adenosyl-L-homocysteine hydrolase (EC 3.3.1.1), encoded by ahcY [K529_RS14445].
- Succinyl-CoA + L-Homoserine -> CoA + O-Succinyl-L-homoserine in the cytosol. Succinyl-CoA:L-homoserine O-succinyltransferase (EC 2.3.1.46), encoded by metA [K529_RS06670].
- H2S + O-Succinyl-L-homoserine -> Succinate + Homocysteine in the cytosol. O4-succinyl-L-homoserine:hydrogen sulfide S-(3-amino-3-carboxypropyl)transferase (EC 2.5.1.-, 2.5.1.48), encoded by K529_RS10465 and K529_RS03610.